D-Alanine metabolism in Wolbachia endosymbiont of Onchocerca ochengi
Subsystem of Path2Models BMID000000142539, a genome-scale metabolic model of Wolbachia endosymbiont of Onchocerca ochengi. It holds 1 reaction and 1 gene.
The model assigns no subsystems; reactions are grouped by the KEGG pathway of their KEGG reaction, so a group may be only a fragment of its pathway. Arrows are two-way because the pipeline did not curate directions.

reaction | equation | compartment | EC | gene rule | PMID
MNXR614_i: D-alanine:D-alanine ligase (ADP-forming) | H(+) + D-alanyl-D-alanine + ADP + phosphate ⇌ 2 D-alanine zwitterion + ATP | intracellular | 6.3.2.4 | wOo_01490 | -